Streptomycin biosynthesis - Xanthomonas sp. GW
KEGG pathway xag00521
Organism: Xanthomonas sp. GW (Prokaryotes > Bacteria > other Gammaproteobacteria > Xanthomonas)
The steps and any description are KEGG's general ones. This genome's genes are matched to them by orthology.
Class: Metabolism > Biosynthesis of other secondary metabolites

Streptomycin is an aminocyclitol-aminoglycoside antibiotic produced by Streptomyces griseus. Streptomycin consists of aminocyclitol (streptidine), 6-deoxyhexose (streptose), and N-methyl-L-glucosamine moieties, which are formed by independent biosynthetic pathways. All of the moieties are derived from D-glucose. The streptidine moiety is synthesized via myo-inositol, which is then oxidized at C-1 and transaminated to give scyllo-inosamine. After phosphorylation, the compound is transamidinated by arginine. The same procedure is repeated at the C-3 position. The streptose moiety is made from D-glucose via a dTDP-glucose pathway. The exact biosynthetic route for the N-methyl-L-glucosamine moiety is unknown, though the biosynthetic gene cluster have been proposed.

## dTDP-L-Rha biosynthesis, Glc-1P => dTDP-L-Rha (module M00793, complete in this genome)
1. D-Glucose 1-phosphate => dTDP-glucose. dTTP + D-Glucose 1-phosphate <=> Diphosphate + dTDP-glucose (R02328, EC 2.7.7.24). Catalysed by glucose-1-phosphate thymidylyltransferase: HEP73_03662.
2. dTDP-glucose => dTDP-4-oxo-6-deoxy-D-glucose. dTDP-glucose <=> dTDP-4-oxo-6-deoxy-D-glucose + H2O (R06513, EC 4.2.1.46). Catalysed by dTDP-glucose 4,6-dehydratase: HEP73_03663.
3. dTDP-4-oxo-6-deoxy-D-glucose <=> dTDP-4-dehydro-beta-L-rhamnose (R06514, EC 5.1.3.13). Catalysed by dTDP-4-dehydrorhamnose 3,5-epimerase: rfbC (HEP73_03661).
4. dTDP-4-dehydro-beta-L-rhamnose => dTDP-L-rhamnose. dTDP-L-rhamnose + NADP+ <=> dTDP-4-dehydro-beta-L-rhamnose + NADPH + H+ (R02777, EC 1.1.1.133). Catalysed by dTDP-4-dehydrorhamnose reductase: HEP73_03660.

## Further reactions
  D-Glucose 1-phosphate <=> D-Glucose 6-phosphate (R08639, EC 5.4.2.2). Catalysed by phosphomannomutase / phosphoglucomutase: HEP73_00472, xanA (HEP73_03658).
  1D-myo-Inositol 3-phosphate => myo-Inositol. 1D-myo-Inositol 3-phosphate + H2O <=> myo-Inositol + Orthophosphate (R01187, EC 3.1.3.25). Catalysed by myo-inositol-1(or 4)-monophosphatase: HEP73_02709.
  D-Glucose => D-Glucose 6-phosphate. ATP + D-Glucose <=> ADP + D-Glucose 6-phosphate (R00299, EC 2.7.1.2). Catalysed by glucokinase: HEP73_01271, HEP73_02619.

## Modules complete in this genome
  dTDP-L-Rha biosynthesis, Glc-1P => dTDP-L-Rha (M00793)
